penicillin breakdown in an organism or community that the file does not name
Subsystem of SRR9220153.asm1 (Gibbons-Lab/2021_microbiome_course_data), a genome-scale metabolic model of an organism or community that the file does not name. It holds 3 reactions and 4 genes.
The model file names no subsystems; reactions are grouped by the subsystem or pathway that their identifiers have in BiGG, VMH, KEGG or MetaCyc, so a group may be only a fragment of its pathway.

reaction | equation | compartment | EC | gene rule | PMID
6 aminopenicillanic acid transport via outer membrane porin | 6 Aminopenicillanic acid [extracellular space] <-> 6 Aminopenicillanic acid [periplasm] | several | - | k141_111_25 or k141_20_21 or k141_266_1 or k141_272_20 | -
Penicillin Amidase | H2O + Penicillin G C16H18N2O4S <-> 6 Aminopenicillanic acid + Phenylacetic acid | periplasm | 3.5.1.11 | - | -
Penicillin transport via outer membrane porin | Penicillin G C16H18N2O4S [extracellular space] <-> Penicillin G C16H18N2O4S [periplasm] | several | - | k141_111_25 or k141_20_21 or k141_266_1 or k141_272_20 | -

Genes: k141_111_25, k141_20_21, k141_266_1, k141_272_20